Nucleotide interconversion in Staphylococcus aureus subsp aureus MW2
Subsystem of AGORA2 Staphylococcus aureus subsp aureus MW2, a genome-scale metabolic model of Staphylococcus aureus subsp aureus MW2, version 2.01. It holds 67 reactions and 30 genes.

- 2,3-cyclic UMP(1-) + Water → 3-UMP(2-) + proton in the cytosol. 2,3-Cyclic UMP 3-nucleotidohydrolase (EC 3.1.4.16), encoded by MW_RS00625 or MW_RS04860.
- 2,3-Cyclic CMP + Water → 3-cmp + proton in the cytosol. 2,3-Cyclic CMP 3-nucleotidohydrolase (EC 3.1.4.16), encoded by MW_RS04860 or MW_RS00625.
- 2,3-Cyclic AMP + Water → 3-AMP(2-) + proton in the cytosol. 2,3-Cyclic AMP 3-nucleotidohydrolase (EC 3.1.4.16), encoded by MW_RS04860 or MW_RS00625.
- 2,3-Cyclic GMP + Water → 3-GMP + proton in the cytosol. 2,3-Cyclic GMP 3-nucleotidohydrolase (EC 3.1.4.16), encoded by MW_RS04860 or MW_RS00625.
- AMP + ATP ⇌ 2 ADP in the cytosol. Adenylate Kinase (EC 2.7.4.3), encoded by 196620.5.2219_17.peg.
- AMP + triphosphate(5-) ⇌ ADP + Diphosphate in the cytosol. adenylate kinase (Inorganic triphosphate) (EC 2.7.4.3), encoded by MW_RS11675.
- AMP + GTP ⇌ ADP + GDP in the cytosol. Adentylate Kinase (GTP) (EC 2.7.4.10, 2.7.4.4), encoded by 196620.5.2219_17.peg.
- ATP → 3,5-cyclic AMP(1-) + Diphosphate in the cytosol. Adenylate Cyclase (EC 4.6.1.1), encoded by MW_RS04760 or MW_RS04760.
- ADPribose + Water → AMP + 2 proton + alpha-D-Ribose 5-phosphate in the cytosol. ADPribose Diphosphatase (EC 3.6.1.13), encoded by MW_RS07775.
- Water + adenosine 3,5-bismonophosphate(4-) → AMP + hydrogenphosphate in the cytosol. 3, 5-Bisphosphate Nucleotidase (EC 3.1.3.7, 3.1.3.97), no gene assigned.
- ATP + Cytidine → ADP + CMP + proton in the cytosol. ATPcytidine 5-Phosphotransferase (EC 2.7.1.213, 2.7.1.48), encoded by MW_RS08335.
- Cytidine + GTP → CMP + GDP + proton in the cytosol. cytidine kinase (GTP) (EC 2.7.1.213, 2.7.1.48), encoded by MW_RS08335.
- ATP + CMP ⇌ ADP + CDP in the cytosol. Cytidylate Kinase (CMP) (EC 2.7.4.14, 2.7.4.25), encoded by MW_RS07340.
- AMP + CTP ⇌ ADP + CDP in the cytosol. adenylate kinase (CTP), encoded by 196620.5.2219_17.peg.
- ATP + CDP ⇌ ADP + CTP in the cytosol. Nucleoside-Diphosphate Kinase (ATP:CDP) (EC 2.7.4.6), encoded by MW_RS07290.
- CTP + Reduced thioredoxin → dCTP + Water + Oxidized thioredoxin in the cytosol. ribonucleoside-triphosphate reductase (CTP) (EC 1.17.4.2), encoded by MW_RS13760.
- AMP + dCTP ⇌ ADP + dCDP in the cytosol. adenylate kinase (dCTP), encoded by 196620.5.2219_17.peg.
- ATP + dCMP ⇌ ADP + dCDP in the cytosol. Cytidylate Kinase (dCMP) (EC 2.7.4.13, 2.7.4.14, 2.7.4.25), encoded by MW_RS07340.
- ATP + dCDP ⇌ ADP + dCTP in the cytosol. Nucleoside-Diphosphate Kinase (ATP:dCDP) (EC 2.7.4.6), encoded by MW_RS07290.
- CDP + Reduced thioredoxin → dCDP + Water + Oxidized thioredoxin in the cytosol. Ribonucleoside-Diphosphate Reductase (CDP) (EC 1.17.4.1), encoded by MW_RS03770 and MW_RS03775 and MW_RS03765.
- ATP + Deoxyuridine → ADP + dUMP + proton in the cytosol. Deoxyuridine Kinase (ATP:Deoxyuridine) (EC 2.7.1.145, 2.7.1.21), encoded by MW_RS11130.
- dUMP + 5,10-Methylenetetrahydrofolate → 7,8-Dihydrofolate + dTMP in the cytosol. Thymidylate Synthase (EC 2.1.1.45), encoded by 196620.5.1378_20.peg.
- ATP + dTMP → ADP + dTDP in the cytosol. DTMP Kinase (EC 2.7.4.12, 2.7.4.13, 2.7.4.9), encoded by MW_RS02335.
- AMP + dTTP ⇌ ADP + dTDP in the cytosol. adenylate kinase (dTTP), encoded by 196620.5.2219_17.peg.
- ATP + dTDP ⇌ ADP + dTTP in the cytosol. Nucleoside-Diphosphate Kinase (ATP:dTDP) (EC 2.7.4.6), encoded by MW_RS07290.
- Deoxyuridine + hydrogenphosphate ⇌ 2-Deoxy-D-ribose 1-phosphate + uracil in the cytosol. Deoxyuridine Phosphorylase (EC 2.4.2.1, 2.4.2.2, 2.4.2.3, 2.4.2.4), encoded by (MW_RS11230 or MW_RS00580) or MW_RS11215.
- Water + Inosine → Hypoxanthine + D-ribose in the cytosol. Inosine hydrolase (EC 3.2.2.8), encoded by MW_RS01155.
- ATP + GDP ⇌ ADP + GTP in the cytosol. Nucleoside-Diphosphate Kinase (ATP:GDP) (EC 2.7.4.6), encoded by MW_RS07290.
- ATP + UDP ⇌ ADP + UTP in the cytosol. Nucleoside-Diphosphate Kinase (ATP:UDP) (EC 2.7.4.6), encoded by 196620.5.1423_16.peg.
- ATP + Ammonium + UTP → ADP + CTP + 2 proton + hydrogenphosphate in the cytosol. CTP Synthase (NH3) (EC 6.3.4.2), encoded by MW_RS11170.
- Cytidine + UTP → CMP + proton + UDP in the cytosol. UTPcytidine 5-phosphotransferase (EC 2.7.1.48), encoded by MW_RS08335.
- Reduced thioredoxin + UTP → dUTP + Water + Oxidized thioredoxin in the cytosol. ribonucleoside-triphosphate reductase (UTP) (EC 1.17.4.2), encoded by MW_RS13760.
- AMP + dUTP ⇌ ADP + dUDP in the cytosol. adenylate kinase (dUTP), encoded by 196620.5.2219_17.peg.
- ATP + dUDP ⇌ ADP + dUTP in the cytosol. Nucleoside-Diphosphate Kinase (ATP:dUDP) (EC 2.7.4.6), encoded by MW_RS07290.
- AMP + UTP ⇌ ADP + UDP in the cytosol. Uridine triphosphate:AMP phosphotransferase (EC 2.7.4.10), encoded by 196620.5.2219_17.peg.
- AMP + Water → Adenosine + hydrogenphosphate in the cytosol. 5-Nucleotidase (AMP) (EC 3.1.3.5), encoded by MW_RS00125.
- Adenosine + hydrogenphosphate ⇌ Adenine + alpha-D-Ribose 1-phosphate in the cytosol. Purine-Nucleoside Phosphorylase (Adenosine) (EC 2.4.2.1), encoded by MW_RS00580 or MW_RS11230.
- hydrogenphosphate + xanthosine ⇌ alpha-D-Ribose 1-phosphate + Xanthine in the cytosol. Purine-Nucleoside Phosphorylase (Xanthosine) (EC 2.4.2.-, 2.4.2.1), encoded by MW_RS11230 or MW_RS00580.
- ADP + Reduced thioredoxin → dADP + Water + Oxidized thioredoxin in the cytosol. Ribonucleoside-Diphosphate Reductase (ADP) (EC 1.17.4.1), encoded by MW_RS03775 and MW_RS03770 and MW_RS03765.
- AMP + dATP ⇌ ADP + dADP in the cytosol. adenylate kinase (dATP), encoded by 196620.5.2219_17.peg.
- dATP + GMP ⇌ dADP + GDP in the cytosol. guanylate kinase (GMPdATP) (EC 2.7.4.8), encoded by MW_RS05870.
- ATP + dADP ⇌ ADP + dATP in the cytosol. Nucleoside-Diphosphate Kinase (ATP:dADP) (EC 2.7.4.6), encoded by MW_RS07290.
- ATP + dAMP(2-) ⇌ ADP + dADP in the cytosol. ATP:AMP Phosphotransferase Ec:2.7.4.11, encoded by MW_RS11675.
- GDP + Reduced thioredoxin → dGDP + Water + Oxidized thioredoxin in the cytosol. Ribonucleoside-Diphosphate Reductase (GDP) (EC 1.17.4.1), encoded by MW_RS03765 and MW_RS03775 and MW_RS03770.
- AMP + dGTP ⇌ ADP + dGDP in the cytosol. adenylate kinase (dGTP), encoded by 196620.5.2219_17.peg.
- ATP + dGMP ⇌ ADP + dGDP in the cytosol. Deoxyguanylate Kinase (dGMP:ATP) (EC 2.7.4.12, 2.7.4.13, 2.7.4.8), encoded by MW_RS05870.
- ATP + dGDP ⇌ ADP + dGTP in the cytosol. Nucleoside-Diphosphate Kinase (ATP:dGDP) (EC 2.7.4.6), encoded by MW_RS07290.
- Reduced thioredoxin + UDP → dUDP + Water + Oxidized thioredoxin in the cytosol. Ribonucleoside-Diphosphate Reductase (UDP) (EC 1.17.4.1), encoded by MW_RS03770 and MW_RS03775 and MW_RS03765.
- ATP + Reduced thioredoxin → dATP + Water + Oxidized thioredoxin in the cytosol. ribonucleoside-triphosphate reductase (ATP) (EC 1.17.4.2), encoded by MW_RS13760.
- GTP + Reduced thioredoxin → dGTP + Water + Oxidized thioredoxin in the cytosol. ribonucleoside-triphosphate reductase (GTP) (EC 1.17.4.2), encoded by MW_RS13760.
- ATP + Thymidine → ADP + dTMP + proton in the cytosol. Thymidine Kinase (ATP:Thymidine) (EC 2.7.1.145, 2.7.1.21), encoded by MW_RS11130.
- ATP + UMP → ADP + UDP in the cytosol. uridylate kinase (UMP) (EC 2.7.4.22), no gene assigned.
- L-aspartate + GTP + IMP → N6-(1,2-Dicarboxyethyl)-AMP + GDP + 2 proton + hydrogenphosphate in the cytosol. Adenylosuccinate Synthase (EC 6.3.4.4), encoded by 196620.5.17.peg.
- Cytidine + ITP(3-) → CMP + proton + IDP(3-) in the cytosol. ITPcytidine 5-phosphotransferase (EC 2.7.4.14), encoded by MW_RS07340.
- ATP + IDP(3-) ⇌ ADP + ITP(3-) in the cytosol. Nucleoside-Diphosphate Kinase (ATP:IDP) (EC 2.7.4.6), encoded by MW_RS07290.
- ATP + 2-deoxyadenosine → ADP + dAMP(2-) + proton in the cytosol. Deoxyadenosine Kinase (EC 2.7.1.145, 2.7.1.74, 2.7.1.76), encoded by (MW_RS02815 or MW_RS02820) and (MW_RS02815 or MW_RS02820).
- dAMP(2-) + Water → 2-deoxyadenosine + hydrogenphosphate in the cytosol. 5-Nucleotidase (dAMP) (EC 3.1.3.5, 3.1.3.89), encoded by MW_RS00125.
- ATP + GMP ⇌ ADP + GDP in the cytosol. Guanylate Kinase (GMP:ATP) (EC 2.7.4.8), encoded by MW_RS05870.
- GMP + 2 proton + Nicotinamide adenine dinucleotide phosphate - reduced → IMP + Nicotinamide adenine dinucleotide phosphate + Ammonium in the cytosol. GMP Reductase (EC 1.7.1.7), encoded by 196620.5.1285.peg.
- Water + IMP + Nicotinamide adenine dinucleotide → proton + Nicotinamide adenine dinucleotide - reduced + Xanthosine 5-phosphate in the cytosol. IMP Dehydrogenase (EC 1.1.1.205), encoded by 196620.5.390_19.peg.
- ATP + L-glutamine + Water + Xanthosine 5-phosphate → AMP + L-glutamate + GMP + 2 proton + Diphosphate in the cytosol. GMP Synthase (EC 6.3.5.2), encoded by 196620.5.389_17.peg.
- GMP + Water → Guanosine + hydrogenphosphate in the cytosol. 5-Nucleotidase (GMP) (EC 3.1.3.5), encoded by MW_RS00125.
- Guanosine + Water → Guanine + D-ribose in the cytosol. Guanosine ribohydrolase (EC 3.2.2.1), encoded by MW_RS01155.
- Water + Xanthosine 5-phosphate → hydrogenphosphate + xanthosine in the cytosol. 5-Nucleotidase (XMP) (EC 3.1.3.5), encoded by MW_RS00125.
- Water + xanthosine → D-ribose + Xanthine in the cytosol. Xanthosine hydrolase (EC 3.2.2.8), encoded by MW_RS01155.
- dGMP + Water → Deoxyguanosine + hydrogenphosphate in the cytosol. 5-Nucleotidase (dGMP) (EC 3.1.3.5, 3.1.3.89), encoded by MW_RS00125.
- ATP + Deoxyguanosine → ADP + dGMP + proton in the cytosol. ATP:Deoxyguanosine 5-Phosphotransferase (EC 2.7.1.113), encoded by (MW_RS02820 or MW_RS02815) and (MW_RS02820 or MW_RS02815).